Cardiolipin Biosynthesis CL(10:0/18:1(9Z)/22:0/22:0) (SMP0005005, PW005803)

Organism: Saccharomyces cerevisiae
Category: Metabolite Pathway / Metabolic

Description:
The biosynthesis of cardiolipin (CL) begins in the endoplasmic reticulum. Glycerone phosphate interacts with an NADPH resulting in the release of NADP and glycerol 3-phosphate. Glycerol 3-phosphate reacts with glycerol-3-phosphate O-acyltransferase resulting in the release of 1-acyl-sn-glycerol 3-phosphate (lysophosphatidic acid or LysoPA). The resulting compound reacts with an acyl-CoA via lysophosphatidate acyltransferase, resulting in the release of a phosphatidic acid (PA or 1,2-diacyl-sn-glycerol 3-phosphate). Phosphatidic acid is transported to the mitochondrial outer membrane. Once in, it gets transported into the mitochondrial inner membrane. The phosphatidic acid reacts with cytidine triphosphate through a phosphatidate cytidyltransferase resulting in the release of a CDP-diacylglycerol (CDP-DG). The resulting compound reacts with a glycerol 3-phosphate through a CDP-diacylglycerol-glycerol-3-phosphate 3-phosphatidyltransferase resulting in the release of cytidine monophosphate and phosphatidylglycerophosphate (PGP). PGP reacts with phosphatidylglycerophosphatase GEP4 resulting in the release of phosphatidylglycerol (PG). PG reacts with a CDP-DG through a cardiolipin synthase resulting in the release of CL and cytidine monophosphate. Cardiolipin remodelling begins with the removal of an acyl chain to form 1-monolysocardiolipin (1-MLCL) via the lipase Cld1p. This is followed by the enzyme Taz1p transferring an acyl chain from a phospholipid (e.g. phosphatidylcholine) to reform cardiolipin.

Reactions and transport:
1. Hydrogen Ion + Glycerone phosphate + NADPH => NADP + Glycerol 3-phosphate
2. (2E)-Hexadecenoyl-CoA + Glycerol 3-phosphate => Coenzyme A + 1-palmitoylglycerol 3-phosphate; enzyme: Glycerol-3-phosphate O-acyltransferase (GPT2, SCT1)
3. Palmityl-CoA + 1-palmitoylglycerol 3-phosphate => Coenzyme A + PA(10:0/18:1(9Z)); enzyme: oleoyl-CoA: lysophosphatidate acyltransferase (LOA1, ALE1, TGL4, SLC1, TGL5)
4. Transport: PA(10:0/18:1(9Z)) [Mitochondrial Outer Membrane] => PA(10:0/18:1(9Z)) [Inner Membrane]; transporter: Ups1/Mdm35p heterodimer (UPS1, MDM35)
5. Transport: PA(10:0/18:1(9Z)) [Endoplasmic Reticulum] => PA(10:0/18:1(9Z)) [Mitochondrial Outer Membrane]; transporter: ERMES COMPLEX (MMM1, MDM12, MDM10, MDM34)
6. Cytidine triphosphate + Hydrogen Ion + PA(10:0/18:1(9Z)) => CDP-DG(10:0/18:1(9Z)) + Pyrophosphate; enzyme: Phosphatidate cytidylyltransferase (CDS1, TAM41); EC 2.7.7.41
7. CDP-DG(10:0/18:1(9Z)) + Glycerol 3-phosphate => Cytidine monophosphate + PGP(16:0/16:0) + Hydrogen Ion; enzyme: CDP-diacylglycerol--glycerol-3-phosphate 3-phosphatidyltransferase (PGS1); EC 2.7.8.5
8. Water + PGP(16:0/16:0) => PG(16:0/16:0) + Phosphate; enzyme: Phosphatidylglycerophosphatase GEP4, mitochondrial (GEP4); EC 3.1.3.27
9. PG(16:0/16:0) + CDP-DG(22:0/22:0) => Cytidine monophosphate + CL(10:0/18:1(9Z)/22:0/22:0) + Hydrogen Ion; enzyme: Cardiolipin synthase (CMP-forming) (CRD1); EC 2.7.8.41
10. CL(10:0/18:1(9Z)/22:0/22:0) => CL(10:0/18:1(9Z)/22:0/22:0) (the change is not specified)
11. CL(10:0/18:1(9Z)/22:0/22:0) => 1-MLCL(0:0/16:0/16:0/16:0); enzyme: lipase Cldp1 (CENPK1137D_3078)
12. 1-MLCL(0:0/16:0/16:0/16:0) => 2-MLCL(16:0/16:0/16:0/0:0)
13. 2-MLCL(16:0/16:0/16:0/0:0) => 2-MLCL(16:0/16:0/16:0/0:0) (the change is not specified)
14. 2-MLCL(16:0/16:0/16:0/0:0) => CL(10:0/18:1(9Z)/22:0/22:0); enzyme: transacylase Taz1p (CENPK1137D_1833)

Proteins:
Glycerol-3-phosphate O-acyltransferase 2 (GPT2, P36148); Glycerol-3-phosphate O-acyltransferase 1 (SCT1, P32784); acyl-CoA:lyso-phospholipid acyltransferase (ALE1, Q08548); Probable 1-acyl-sn-glycerol-3-phosphate acyltransferase (SLC1, P33333); Lipase 4 (TGL4, P36165); Lysophosphatidic acid:oleoyl-CoA acyltransferase 1 (LOA1, Q06508); Lipase 5 (TGL5, Q12043); CDP-diacylglycerol--glycerol-3-phosphate 3-phosphatidyltransferase (PGS1, P25578); Phosphatidate cytidylyltransferase, mitochondrial (TAM41, P53230); Phosphatidylglycerophosphatase GEP4, mitochondrial (GEP4, P38812); Protein UPS1, mitochondrial (UPS1, Q05776); Mitochondrial distribution and morphology protein 34 (MDM34, P53083); Phosphatidate cytidylyltransferase (CDS1, P38221); Mitochondrial distribution and morphology protein 35 (MDM35, O60200); Maintenance of mitochondrial morphology protein 1 (MMM1, P41800); Mitochondrial distribution and morphology protein 10 (MDM10, P18409); Mitochondrial distribution and morphology protein 12 (MDM12, Q92328); Cardiolipin synthase (CMP-forming) (CRD1, Q07560); lipase Cldp1 (CENPK1137D_3078, N1P9W4); transacylase Taz1p (CENPK1137D_1833, N1NWI7)

Metabolites:
(2E)-Hexadecenoyl-CoA; 1-MLCL(0:0/16:0/16:0/16:0); 1-palmitoylglycerol 3-phosphate; 2-MLCL(16:0/16:0/16:0/0:0); CDP-DG(10:0/18:1(9Z)); CDP-DG(22:0/22:0); CL(10:0/18:1(9Z)/22:0/22:0); Coenzyme A; Cytidine monophosphate; Cytidine triphosphate; Glycerol 3-phosphate; Glycerone phosphate; Hydrogen Ion; NADP; NADPH; PA(10:0/18:1(9Z)); PG(16:0/16:0); PGP(16:0/16:0); Palmityl-CoA; Phosphate; Pyrophosphate; Water

References:
PMID 8196651, PMID 7961476, PMID 15210723, PMID 7476212, PMID 8789261, PMID 9169874, PMID 11544256, PMID 8196765, PMID 24374639, PMID 7608137, PMID 1332308, PMID 8972579, PMID 8203164